Pathway: Nucleotide excision repair - Mycobacterium sp. JLS
KEGG pathway mjl03420
Organism: Mycobacterium sp. JLS (Prokaryotes > Bacteria > Actinomycetota > Mycobacterium)
Derived from the reference map by orthology, which does not show that the pathway is active here.
Class: Genetic Information Processing > Replication and repair

[Genes]
- Mjls_4624: transcription-repair coupling factor [K03723; EC 5.6.2.4]
- Mjls_3003: Excinuclease ABC subunit A [K03701]
- Mjls_0594: ABC transporter related protein [K03701]
- Mjls_3016: Excinuclease ABC subunit B [K03702]
- Mjls_2436: Excinuclease ABC subunit C [K03703]
- Mjls_4710: ATP-dependent DNA helicase PcrA [K03657; EC 5.6.2.4]
- Mjls_1463: ATP-dependent DNA helicase, Rep family [K03657; EC 5.6.2.4]
- Mjls_1458: UvrD/REP helicase [K03657; EC 5.6.2.4]
- Mjls_3026: DNA polymerase I [K02335; EC 2.7.7.7]
- Mjls_1861: DNA ligase, NAD-dependent [K01972; EC 6.5.1.2]
- Mjls_4868: type III restriction enzyme, res subunit [K10843; EC 5.6.2.4]
